Pseudomonas_aeruginosa_W60856_SEED_model (liaochen1988/Source_code_for_Pseudomonas_Metabolomics_Paper): Galactose metabolism
Organism: Pseudomonas aeruginosa
3 reactions and 5 genes.
The model file names no subsystems; reactions are grouped by the subsystem or pathway that their identifiers have in BiGG, VMH, KEGG or MetaCyc, so a group may be only a fragment of its pathway.

1. ATP:D-tagatose-6-phosphate 1-phosphotransferase, EC 2.7.1.11, 2.7.1.144, 2.7.1.56
   ATP + D-Tagatose 6-phosphate <-> ADP + H+ + D-Tagatose 1,6-biphosphate  (cytosol_0)
   Genes: unknown gene and fig|287.6620.peg.1992

2. UDPglucose 4-epimerase, EC 5.1.3.2
   UDP-glucose <-> UDP-galactose  (cytosol_0)
   Genes: fig|287.6620.peg.4630 or fig|287.6620.peg.2449 or fig|287.6620.peg.967

3. 2 dehydro 3 deoxy D galactonate 6 phosphate D glyceraldehyde 3 phosphate lyase pyruvate forming, EC 4.1.2.21, 4.1.2.55
   2-Dehydro-3-deoxy-D-galactonate 6-phosphate <-> Pyruvate + Glyceraldehyde3-phosphate  (cytosol_0)
   Genes: fig|287.6620.peg.626